Transport, ER membrane in Yarrowia lipolytica
Subsystem of v4.1.2 (Halion1/dFBA-Y.lipo), a genome-scale metabolic model of Yarrowia lipolytica. It holds 3 reactions.

reaction | equation | compartment | EC | gene rule | PMID
diglyceride transport, cytoplasm-ER membrane | diglyceride [cytoplasm] ⇌ diglyceride [endoplasmic reticulum membrane] | several | - | - | -
1-phosphatidyl-1D-myo-inositol transport, cytoplasm-ER membrane | 1-phosphatidyl-1D-myo-inositol [cytoplasm] ⇌ 1-phosphatidyl-1D-myo-inositol [endoplasmic reticulum membrane] | several | - | - | -
linoleoyl-CoA transport, cytoplasm-ER membrane | linoleoyl-CoA [cytoplasm] ⇌ linoleoyl-CoA [endoplasmic reticulum membrane] | several | - | - | -